One subsystem of BiGGr 562_63869, a genome-scale metabolic model of Escherichia coli (genome 562.63869): 221 reactions and 177 genes (part 1 of 2).
The model file names no subsystems; reactions are grouped by the subsystem or pathway that their identifiers have in BiGG, VMH, KEGG or MetaCyc, so a group may be only a fragment of its pathway.

1. 3,4-Dihydroxy-2-butanone-4-phosphate synthase, EC 4.1.99.12
   D-ribulose 5-phosphate(2-) -> (2S)-2-hydroxy-3-oxobutyl phosphate(2-) + formate + hydron  (cytosol)
   Genes: HJCGBEEI_03295

2. riboflavin synthase
   5-amino-6-(D-ribitylamino)uracil + (2S)-2-hydroxy-3-oxobutyl phosphate(2-) -> 6,7-dimethyl-8-(1-D-ribityl)lumazine + 2 water + hydrogenphosphate  (cytosol)
   Genes: HJCGBEEI_00462

3. riboflavin synthase, EC 2.5.1.9
   2 6,7-dimethyl-8-(1-D-ribityl)lumazine -> 5-amino-6-(D-ribitylamino)uracil + riboflavin  (cytosol)
   Genes: HJCGBEEI_01783

4. Riboflavin kinase
   ATP(4-) + riboflavin -> FMN + ADP(3-) + hydron  (cytosol)
   Genes: HJCGBEEI_00041

5. Acid phosphatase (FMN)
   FMN + water -> hydrogenphosphate + riboflavin  (cytosol)
   Genes: HJCGBEEI_04146 or HJCGBEEI_00495 or HJCGBEEI_00944

6. flavin reductase, EC 1.5.1.30, 1.5.1.41
   hydron + NADPH(4-) + riboflavin -> NADP(3-) + 1,5-dihydroriboflavin  (cytosol)
   Genes: HJCGBEEI_04179 or (HJCGBEEI_02964 and HJCGBEEI_02963)

7. glutathione oxidoreductase, EC 1.8.1.7
   glutathione disulfide(2-) + hydron + NADPH(4-) <-> 2 glutathionate(1-) + NADP(3-)  (cytosol)
   Genes: HJCGBEEI_03794

8. formaldehyde glutathione ligase (spontaneous), EC 4.4.1.22
   formaldehyde + glutathionate(1-) <-> S-(hydroxymethyl)glutathione(1-)  (cytosol)
   Genes: none (spontaneous)

9. formaldehyde dehydrogenase, EC 1.1.1, 1.1.1.284
   S-(hydroxymethyl)glutathione(1-) + NAD(1-) <-> S-formylglutathionate(1-) + hydron + NADH(2-)  (cytosol)
   Genes: HJCGBEEI_00402

10. S-Formylglutathione hydralase, EC 3.1.2.12
   S-formylglutathionate(1-) + water -> formate + glutathionate(1-) + hydron  (cytosol)
   Genes: HJCGBEEI_02300 or HJCGBEEI_00401

11. 5-amino-6-(5-phosphoribosylamino)uracil reductase, EC 1.1.1.193
   5-amino-6-(5-phospho-D-ribosylamino)uracil(2-) + hydron + NADPH(4-) -> 5-amino-6-(5-phosphoribitylamino)uracil(2-) + NADP(3-)  (cytosol)
   Genes: HJCGBEEI_00461

12. pyrimidine phosphatase, EC 3.1.3.-, 3.1.3.104
   5-amino-6-(5-phosphoribitylamino)uracil(2-) + water -> 5-amino-6-(D-ribitylamino)uracil + hydrogenphosphate  (cytosol)
   Genes: HJCGBEEI_00944 or HJCGBEEI_04146

13. NADP phosphatase, EC 3.1.3.-, 3.1.3.1, 3.1.3.2
   water + NADP(3-) -> NAD(1-) + hydrogenphosphate  (cytosol)

14. Sirohydrochlorin dehydrogenase (NAD)
   NAD(1-) + precorrin-2(7-) -> Sirohydrochlorin + hydron + NADH(2-)  (cytosol)
   Genes: HJCGBEEI_03649

15. Sirohydrochlorin ferrochelatase
   Sirohydrochlorin + iron(2+) -> 3 hydron + siroheme(8-)  (cytosol)
   Genes: HJCGBEEI_03649

16. coproporphyrinogen oxidase (O2 required), EC 1.3.3.3
   coproporphyrinogen III(4-) + 2 hydron + dioxygen -> 2 carbon dioxide + 2 water + protoporphyrinogen(2-)  (cytosol)
   Genes: HJCGBEEI_02613

17. protoporphyrinogen oxidase (aerobic), EC 1.3.3.4
   1.5 dioxygen + protoporphyrinogen(2-) -> 3 water + protoporphyrinate  (cytosol)
   Genes: HJCGBEEI_04187

18. Ferrochelatase, EC 4.99.1.1
   iron(2+) + protoporphyrinate -> 2 hydron + ferroheme b(2-)  (cytosol)
   Genes: HJCGBEEI_00528 or HJCGBEEI_02607 or HJCGBEEI_01160

19. uroporphyrinogen decarboxylase (uroporphyrinogen III), EC 4.1.1.37
   4 hydron + uroporphyrinogen III(8-) -> 4 carbon dioxide + coproporphyrinogen III(4-)  (cytosol)
   Genes: HJCGBEEI_04355

20. Oxygen Independent coproporphyrinogen-III oxidase, EC 1.3.98.3, 1.3.99.22
   2 (S)-S-adenosyl-L-methionine + coproporphyrinogen III(4-) -> 2 carbon dioxide + 2 5'-deoxyadenosine + 2 L-methionine + protoporphyrinogen(2-)  (cytosol)
   Genes: HJCGBEEI_04202

21. 5'-deoxyadenosine nuclosidase
   5'-deoxyadenosine + water -> 5-deoxy-D-ribose + adenine  (cytosol)
   Genes: HJCGBEEI_00187

22. protoporphyrinogen oxidase (anaerobic), EC 1.3.3.4
   3 fumarate(2-) + protoporphyrinogen(2-) -> protoporphyrinate + 3 succinate(2-)  (cytosol)
   Genes: HJCGBEEI_04187

23. thiamine-phosphate diphosphorylase, EC 2.5.1.3
   4-amino-2-methyl-5-diphosphonatooxymethylpyrimidine(3-) + 4-methyl-5-(2-phosphonatooxyethyl)thiazole(2-) + hydron -> diphosphate(3-) + thiamine(1+) monophosphate(2-)  (cytosol)
   Genes: HJCGBEEI_04351

24. (L-seryl)adenylate synthase
   ATP(4-) + hydron + L-serine <-> diphosphate(3-) + L-seryl-AMP  (cytosol)
   Genes: HJCGBEEI_00630

25. enterochelin synthase
   3 2,3-dihydroxybenzoyl 5'-adenylate(1-) + 3 L-seryl-AMP -> 6 adenosine 5'-monophosphate(2-) + enterobactin + 9 hydron  (cytosol)
   Genes: HJCGBEEI_00624

26. phosphopantothenoylcysteine decarboxylase, EC 4.1.1.36
   N-[(R)-4-phosphonatopantothenoyl]-L-cysteinate(3-) + hydron -> carbon dioxide + D-pantetheine 4'-phosphate(2-)  (cytosol)
   Genes: HJCGBEEI_03952

27. pantetheine-phosphate adenylyltransferase, EC 2.7.7.3
   ATP(4-) + hydron + D-pantetheine 4'-phosphate(2-) -> 3'-dephospho-CoA(2-) + diphosphate(3-)  (cytosol)
   Genes: HJCGBEEI_03947

28. dephospho-CoA kinase, EC 2.7.1.24
   ATP(4-) + 3'-dephospho-CoA(2-) -> ADP(3-) + coenzyme A(4-) + hydron  (cytosol)
   Genes: HJCGBEEI_00128

29. ThDP adenylyl transferase, EC 2.7.7
   ADP(3-) + hydron + thiamine(1+) diphosphate(3-) -> adenosine thiamine triphosphate(2-) + hydrogenphosphate  (cytosol)

30. Acyl-carrier protein synthase
   Apoprotein + coenzyme A(4-) -> Acyl carrier protein + hydron + adenosine 3',5'-bismonophosphate(4-)  (cytosol)
   Genes: HJCGBEEI_02771 or HJCGBEEI_03765

31. FMN adenylyltransferase
   FMN + ATP(4-) + hydron -> Flavin adenine dinucleotide oxidized + diphosphate(3-)  (cytosol)
   Genes: HJCGBEEI_00041

32. nicotinamide-nucleotide adenylyltransferase, EC 2.7.7.1, 2.7.7.18
   ATP(4-) + hydron + NMN(-) -> NAD(1-) + diphosphate(3-)  (cytosol)
   Genes: HJCGBEEI_04756 or HJCGBEEI_00689

33. NAD diphosphatase, EC 3.6.1.22, 3.6.1.9
   water + NAD(1-) -> adenosine 5'-monophosphate(2-) + 2 hydron + NMN(-)  (cytosol)
   Genes: HJCGBEEI_04354 or HJCGBEEI_02584

34. 2,3-dihydro-2,3-dihydroxybenzoate dehydrogenase, EC 1.3.1.28
   2,3-dihydroxy-2,3-dihydrobenzoate + NAD(1-) <-> 2,3-dihydroxybenzoate + hydron + NADH(2-)  (cytosol)
   Genes: HJCGBEEI_00643

35. 2,3-dihydroxybenzoate adenylate synthase, EC 2.7.7.58
   2,3-dihydroxybenzoate + ATP(4-) + hydron -> 2,3-dihydroxybenzoyl 5'-adenylate(1-) + diphosphate(3-)  (cytosol)
   Genes: HJCGBEEI_00641

36. Glutamyl-tRNA reductase
   L-Glutamyl-tRNA(Glu) + hydron + NADPH(4-) -> TRNA (Glu) + (S)-4-amino-5-oxopentanoic acid + NADP(3-)  (cytosol)
   Genes: HJCGBEEI_01349

37. glutamate-1-semialdehyde aminotransferase, EC 5.4.3.8
   (S)-4-amino-5-oxopentanoic acid <-> 5-aminolevulinic acid  (cytosol)
   Genes: HJCGBEEI_00182

38. porphobilinogen synthase, EC 4.2.1.24
   2 5-aminolevulinic acid -> 2 water + hydron + porphobilinogen(1-)  (cytosol)
   Genes: HJCGBEEI_00415

39. 1-deoxy-D-xylulose 5-phosphate synthase, EC 2.2.1.7
   glyceraldehyde 3-phosphate(2-) + hydron + pyruvate -> carbon dioxide + 1-deoxy-D-xylulose 5-phosphate(2-)  (cytosol)
   Genes: HJCGBEEI_00467

40. 1-deoxy-D-xylulose reductoisomerase, EC 1.1.1.267
   1-deoxy-D-xylulose 5-phosphate(2-) + hydron + NADPH(4-) -> 2-C-methyl-D-erythritol 4-phosphate(2-) + NADP(3-)  (cytosol)
   Genes: HJCGBEEI_00202

41. 2-C-methyl-D-erythritol 4-phosphate cytidylyltransferase, EC 2.7.7.60
   2-C-methyl-D-erythritol 4-phosphate(2-) + CTP(4-) + hydron -> 4-CDP-2-C-methyl-D-erythritol(2-) + diphosphate(3-)  (cytosol)
   Genes: HJCGBEEI_02953

42. 4-(cytidine 5'-diphospho)-2-C-methyl-D-erythritol kinase, EC 2.7.1.148
   4-CDP-2-C-methyl-D-erythritol(2-) + ATP(4-) -> 4-CDP-2-C-methyl-D-erythritol 2-phosphate(4-) + ADP(3-) + hydron  (cytosol)
   Genes: HJCGBEEI_01347

43. 2-C-methyl-D-erythritol 2,4-cyclodiphosphate synthase, EC 4.6.1.12
   4-CDP-2-C-methyl-D-erythritol 2-phosphate(4-) -> 2-C-methyl-D-erythritol 2,4-cyclic diphosphate(2-) + cytidine 5'-monophosphate(2-)  (cytosol)
   Genes: HJCGBEEI_02952

44. 2C-methyl-D-erythritol 2,4 cyclodiphosphate dehydratase
   2-C-methyl-D-erythritol 2,4-cyclic diphosphate(2-) + 2 Flavodoxin reduced + hydron -> 2 Flavodoxin semi oxidized + (2E)-4-hydroxy-3-methylbut-2-enyl diphosphate(3-) + water  (cytosol)
   Genes: (HJCGBEEI_02701 and HJCGBEEI_03117) or (HJCGBEEI_02701 and HJCGBEEI_00734)

45. 1-hydroxy-2-methyl-2-(E)-butenyl 4-diphosphate reductase (dmpp), EC 1.17.1.2
   (2E)-4-hydroxy-3-methylbut-2-enyl diphosphate(3-) + hydron + NADH(2-) -> prenyl diphosphate(3-) + water + NAD(1-)  (cytosol)
   Genes: HJCGBEEI_00045

46. dimethylallyltranstransferase, EC 2.5.1.1
   prenyl diphosphate(3-) + isopentenyl diphosphate(3-) -> geranyl diphosphate(3-) + diphosphate(3-)  (cytosol)
   Genes: HJCGBEEI_00468

47. geranyltranstransferase, EC 2.5.1.10
   geranyl diphosphate(3-) + isopentenyl diphosphate(3-) -> 2-trans,6-trans-farnesyl diphosphate(3-) + diphosphate(3-)  (cytosol)
   Genes: HJCGBEEI_00468

48. Undecaprenyl diphosphate synthase, EC 2.5.1, 2.5.1.31, 2.5.1.
   2-trans,6-trans-farnesyl diphosphate(3-) + 8 isopentenyl diphosphate(3-) -> 8 diphosphate(3-) + ditrans,polycis-undecaprenyl diphosphate(3-)  (cytosol)
   Genes: HJCGBEEI_00203

49. Heme O synthase
   2-trans,6-trans-farnesyl diphosphate(3-) + water + ferroheme b(2-) -> ferroheme o(2-) + diphosphate(3-)  (cytosol)
   Genes: HJCGBEEI_00475

50. Octaprenyl pyrophosphate synthase, EC 2.5.1.90
   2-trans,6-trans-farnesyl diphosphate(3-) + 5 isopentenyl diphosphate(3-) -> all-trans-octaprenyl diphosphate(3-) + 5 diphosphate(3-)  (cytosol)
   Genes: HJCGBEEI_03459

51. Hydroxybenzoate octaprenyltransferase, EC 2.5.1.39
   4-hydroxybenzoate + all-trans-octaprenyl diphosphate(3-) -> 4-hydroxy-3-octaprenylbenzoate + diphosphate(3-)  (cytosol)
   Genes: HJCGBEEI_04395

52. Octaprenyl-hydroxybenzoate decarboxylase, EC 4.1.1.98
   4-hydroxy-3-octaprenylbenzoate + hydron -> 2-octaprenylphenol + carbon dioxide  (cytosol)
   Genes: HJCGBEEI_02483

53. 2-Octaprenylphenol hydroxylase (anaerobic)
   2-octaprenylphenol + 2 ATP(4-) + 3 water + NAD(1-) -> 3-(all-trans-octaprenyl)benzene-1,2-diol + 2 ADP(3-) + 3 hydron + NADH(2-) + 2 hydrogenphosphate  (cytosol)

54. 2-octaprenyl-6-hydroxyphenol methylase, EC 2.1.1.222
   3-(all-trans-octaprenyl)benzene-1,2-diol + (S)-S-adenosyl-L-methionine -> 2-methoxy-6-(all-trans-octaprenyl)phenol + S-adenosyl-L-homocysteine zwitterion + hydron  (cytosol)
   Genes: HJCGBEEI_02391

55. 2-octaprenyl-6-methoxyphenol hydroxylase (NADPH)
   2-methoxy-6-(all-trans-octaprenyl)phenol + hydron + NADPH(4-) + dioxygen -> 6-methoxy-2-octaprenylhydroquinone + water + NADP(3-)  (cytosol)
   Genes: HJCGBEEI_03133

56. 2-Octaprenyl-6-methoxy-benzoquinol methylase, EC 2.1.1.201
   6-methoxy-2-octaprenylhydroquinone + (S)-S-adenosyl-L-methionine -> 5-methoxy-2-methyl-3-octaprenylhydroquinone + S-adenosyl-L-homocysteine zwitterion + hydron  (cytosol)
   Genes: HJCGBEEI_04168

57. 2-Octaprenyl-3-methyl-6-methoxy-1,4-benzoquinol hydroxylase (anaerobic)
   5-methoxy-2-methyl-3-octaprenylhydroquinone + 2 ATP(4-) + 3 water + NAD(1-) -> 3-demethylubiquinol-8 + 2 ADP(3-) + 3 hydron + NADH(2-) + 2 hydrogenphosphate  (cytosol)

58. 3-Dimethylubiquinonol 3-methyltransferase, EC 2.1.1.64
   3-demethylubiquinol-8 + (S)-S-adenosyl-L-methionine -> S-adenosyl-L-homocysteine zwitterion + hydron + ubiquinol-8  (cytosol)
   Genes: HJCGBEEI_02391

59. nicotinate-nucleotide diphosphorylase (carboxylating), EC 2.4.2.19
   2 hydron + 5-O-phosphonato-alpha-D-ribofuranosyl diphosphate(5-) + quinolinate(2-) -> carbon dioxide + nicotinate D-ribonucleotide(2-) + diphosphate(3-)  (cytosol)
   Genes: HJCGBEEI_00134

60. Nicotinate-nucleotide dimethylbenzimidazole phosphoribosyltransferase, EC 2.4.2.21
   5,6-dimethylbenzimidazole + nicotinate D-ribonucleotide(2-) -> alpha-ribazole 5'-phosphate(2-) + hydron + nicotinate  (cytosol)
   Genes: HJCGBEEI_02134

61. alpha-ribazole 5-phosphate phosphatase, EC 3.1.3.73
   alpha-ribazole 5'-phosphate(2-) + water -> hydrogenphosphate + alpha-ribazole  (cytosol)
   Genes: HJCGBEEI_00688

62. Adenosylcobalamin 5'-phosphate synthase, EC 2.7.8.26
   adenosylcobinamide guanosyl diphosphate(1-) + alpha-ribazole -> cobamamide + guanosine 5'-monophosphate(2-) + hydron  (cytosol)
   Genes: HJCGBEEI_02135

63. cob(I)alamin adenosyltransferase, EC 2.5.1.17
   ATP(4-) + cob(I)alamin(1-) + hydron <-> cobamamide + triphosphate(4-)  (cytosol)
   Genes: HJCGBEEI_01417

64. Cobinamide adenyltransferase, EC 2.5.1.17
   ATP(4-) + cobinamide + hydron <-> adenosylcobinamide + triphosphate(4-)  (cytosol)
   Genes: HJCGBEEI_01417

65. Adenosyl cobinamide kinase, EC 2.7.1.156
   adenosylcobinamide + ATP(4-) -> adenosylcobinamide phosphate(1-) + ADP(3-) + hydron  (cytosol)
   Genes: HJCGBEEI_02136

66. Adenosyl cobinamide phosphate guanyltransferase, EC 2.7.7.62
   adenosylcobinamide phosphate(1-) + GTP(4-) + hydron -> adenosylcobinamide guanosyl diphosphate(1-) + diphosphate(3-)  (cytosol)
   Genes: HJCGBEEI_02136

67. FAD reductase
   Flavin adenine dinucleotide oxidized + hydron + NADH(2-) -> FADH2(2-) + NAD(1-)  (cytosol)
   Genes: HJCGBEEI_04179

68. Fe(III) reduction
   FADH2(2-) + 2 iron(3+) -> Flavin adenine dinucleotide oxidized + 2 iron(2+) + 2 hydron  (cytosol)
   Genes: HJCGBEEI_04179

69. SUF [2Fe-2S] Synthesis
   SufBCD scaffold complex + 2 SufSE with bound sulfur + ATP(4-) + FADH2(2-) + 2 iron(2+) + water -> Flavin adenine dinucleotide oxidized + SufBCD with bound [2Fe-2S] cluster + 2 SufSE sulfur acceptor complex + ADP(3-) + 7 hydron + hydrogenphosphate  (cytosol)
   Genes: HJCGBEEI_01802 and HJCGBEEI_01805 and HJCGBEEI_01803 and HJCGBEEI_01804 and HJCGBEEI_01801

70. SUF [2Fe-2S] Transfer
   SufBCD with bound [2Fe-2S] cluster + 4 hydron -> di-mu-sulfido-diiron(2+) + SufBCD scaffold complex  (cytosol)
   Genes: HJCGBEEI_01804 and HJCGBEEI_01803 and HJCGBEEI_01806 and HJCGBEEI_01805

71. Biotin synthase
   di-mu-sulfido-diiron(2+) + (S)-S-adenosyl-L-methionine + (4R,5S)-dethiobiotin(1-) -> [2Fe-1S] desulfurated iron-sulfur cluster + biotinate + 5'-deoxyadenosine + hydron + L-methionine  (cytosol)
   Genes: HJCGBEEI_00857

72. SUF [2Fe-2S] regeneration
   [2Fe-1S] desulfurated iron-sulfur cluster + SufBCD scaffold complex + SufSE with bound sulfur + ATP(4-) + water -> SufBCD with bound [2Fe-2S] cluster + SufSE sulfur acceptor complex + ADP(3-) + 5 hydron + hydrogenphosphate  (cytosol)
   Genes: HJCGBEEI_01802 and HJCGBEEI_01801 and HJCGBEEI_01804 and HJCGBEEI_01803 and HJCGBEEI_01805

73. SUF [2Fe-2S] Synthesis II
   SufBCD with bound [2Fe-2S] cluster + 2 SufSE with bound sulfur + ATP(4-) + FADH2(2-) + 2 iron(2+) + water -> Flavin adenine dinucleotide oxidized + SufBCD with two bound [2Fe-2S] clusters + 2 SufSE sulfur acceptor complex + ADP(3-) + 7 hydron + hydrogenphosphate  (cytosol)
   Genes: HJCGBEEI_01802 and HJCGBEEI_01805 and HJCGBEEI_01803 and HJCGBEEI_01804 and HJCGBEEI_01801

74. SUF [4Fe-4S] Reduction
   SufBCD with two bound [2Fe-2S] clusters + FADH2(2-) + 2 hydron -> Flavin adenine dinucleotide oxidized + SufBCD with bound [4Fe-4S] cluster  (cytosol)
   Genes: HJCGBEEI_01804 and HJCGBEEI_01803 and HJCGBEEI_01805

75. SUF [4Fe-4S] Transfer
   SufBCD with bound [4Fe-4S] cluster + 4 hydron -> tetra-mu3-sulfido-tetrairon(2+) + SufBCD scaffold complex  (cytosol)
   Genes: HJCGBEEI_01804 and HJCGBEEI_01803 and HJCGBEEI_01806 and HJCGBEEI_01805

76. Lipoate synthase
   tetra-mu3-sulfido-tetrairon(2+) + Octanoate (protein bound) + 2 (S)-S-adenosyl-L-methionine + hydron + NAD(1-) -> di-mu-sulfido-diiron(2+) + Lipoate (protein bound) + 2 5'-deoxyadenosine + 2 iron(2+) + 2 L-methionine + NADH(2-)  (cytosol)
   Genes: HJCGBEEI_00678

77. ISC [2Fe-2S] Synthesis
   2 IscS with bound sulfur + IscU scaffold protein + FADH2(2-) + 2 iron(2+) -> Flavin adenine dinucleotide oxidized + 2 IscS sulfur acceptor protein + IscU with bound [2Fe-2S] cluster + 6 hydron  (cytosol)
   Genes: HJCGBEEI_02725 and HJCGBEEI_02724

78. ISC Cysteine desulfuration
   IscS sulfur acceptor protein + L-cysteine zwitterion -> IscS with bound sulfur + L-alanine  (cytosol)
   Genes: HJCGBEEI_02725

79. MoaD sulfuration (nadh, assumed)
   IscS with bound sulfur + MoaD Protein with bound AMP + NADH(2-) -> IscS sulfur acceptor protein + MoaD Protein with thiocarboxylate + adenosine 5'-monophosphate(2-) + NAD(1-)  (cytosol)
   Genes: HJCGBEEI_00866 and HJCGBEEI_02725

80. Molybdopterin synthase
   Cyclic pyranopterin monophosphate + 2 MoaD Protein with thiocarboxylate + copper(2+) -> 2 MoaD Protein with carboxylate + Molybdopterin + 5 hydron  (cytosol)
   Genes: HJCGBEEI_00867 and HJCGBEEI_00866

81. Molybdopterin synthase sulfurylase
   MoaD Protein with carboxylate + ATP(4-) + hydron -> MoaD Protein with bound AMP + diphosphate(3-)  (cytosol)
   Genes: HJCGBEEI_00925

82. Molybdopterin adenylyltransferase
   Molybdopterin + ATP(4-) + hydron -> Adenylated molybdopterin + diphosphate(3-)  (cytosol)
   Genes: HJCGBEEI_00024

83. Bis-molybdenum cofactor synthase
   Molybdenum cofactor + Adenylated molybdopterin -> Bis-molybdenum cofactor + adenosine 5'-monophosphate(2-) + copper(2+)  (cytosol)
   Genes: HJCGBEEI_00926

84. Bis-molybdopterin guanine dinucleotide synthase (single GDP)
   Bis-molybdenum cofactor + GTP(4-) + hydron -> Bis-molybdopterin mono-guanine dinucleotide + diphosphate(3-)  (cytosol)
   Genes: HJCGBEEI_04191 or (HJCGBEEI_04191 and HJCGBEEI_04190)

85. Bis-molybdopterin guanine dinucleotide synthase
   Bis-molybdopterin mono-guanine dinucleotide + GTP(4-) + hydron -> Bis-molybdopterin guanine dinucleotide + diphosphate(3-)  (cytosol)
   Genes: (HJCGBEEI_04191 and HJCGBEEI_04190) or HJCGBEEI_04191

86. Tungsten bispterin cofactor synthase
   Adenylated molybdopterin + Tungsten binding cofactor -> Tungsten bispterin cofactor + adenosine 5'-monophosphate(2-) + copper(2+)  (cytosol)
   Genes: HJCGBEEI_00926

87. Tungsten bispterin guanine dinucleotide synthase (single GDP)
   Tungsten bispterin cofactor + GTP(4-) + hydron -> Tungsten bispterin cofactor mono-guanine dinucleotide + diphosphate(3-)  (cytosol)
   Genes: (HJCGBEEI_04191 and HJCGBEEI_04190) or HJCGBEEI_04191

88. Tungsten bispterin guanine dinucleotide synthase
   Tungsten bispterin cofactor mono-guanine dinucleotide + GTP(4-) + hydron -> Tungsten bispterin cofactor guanine dinucleotide + diphosphate(3-)  (cytosol)
   Genes: (HJCGBEEI_04191 and HJCGBEEI_04190) or HJCGBEEI_04191

89. Tungsten pterin cofactor synthase
   Adenylated molybdopterin + 2 hydron + tungstate -> Tungsten binding cofactor + adenosine 5'-monophosphate(2-) + copper(2+) + water  (cytosol)
   Genes: HJCGBEEI_00926

90. Molybdenum cofactor synthase
   Adenylated molybdopterin + 2 hydron + molybdate -> Molybdenum cofactor + adenosine 5'-monophosphate(2-) + copper(2+) + water  (cytosol)
   Genes: HJCGBEEI_00926

91. Molybdopterin guanine dinucleotide synthase
   Molybdenum cofactor + GTP(4-) + hydron -> Molybdopterin guanine dinucleotide + diphosphate(3-)  (cytosol)
   Genes: (HJCGBEEI_04191 and HJCGBEEI_04190) or HJCGBEEI_04191

92. Molybdopterin cytidine dinucleotide synthase
   Molybdenum cofactor + CTP(4-) + hydron -> Molybdopterin cytosine dinucleotide + diphosphate(3-)  (cytosol)
   Genes: HJCGBEEI_03098

93. 1-hydroxy-2-methyl-2-(E)-butenyl 4-diphosphate reductase (ipdp), EC 1.17.1.2
   (2E)-4-hydroxy-3-methylbut-2-enyl diphosphate(3-) + hydron + NADH(2-) -> water + isopentenyl diphosphate(3-) + NAD(1-)  (cytosol)
   Genes: HJCGBEEI_00045

94. isopentenyl-diphosphate D-isomerase, EC 5.3.3.2
   isopentenyl diphosphate(3-) <-> prenyl diphosphate(3-)  (cytosol)
   Genes: HJCGBEEI_03110

95. NAD kinase, EC 2.7.1.23
   ATP(4-) + NAD(1-) -> ADP(3-) + hydron + NADP(3-)  (cytosol)
   Genes: HJCGBEEI_02824

96. FMN reductase
   FMN + hydron + NADPH(4-) -> FMNH2(2-) + NADP(3-)  (cytosol)
   Genes: HJCGBEEI_04179 or HJCGBEEI_01059 or (HJCGBEEI_02964 and HJCGBEEI_02963)

97. dihydrofolate reductase, EC 1.5.1.3
   dihydrofolate(2-) + hydron + NADPH(4-) <-> NADP(3-) + (6S)-5,6,7,8-tetrahydrofolate(2-)  (cytosol)
   Genes: HJCGBEEI_01718 or HJCGBEEI_00071

98. diaminohydroxyphosphoribosylaminopryrimidine deaminase (25drapp), EC 3.5.4.26
   2,5-diamino-6-(1-D-ribosylamino)pyrimidin-4(3H)-one 5'-phosphate(2-) + water + hydron -> 5-amino-6-(5-phospho-D-ribosylamino)uracil(2-) + ammonium  (cytosol)
   Genes: HJCGBEEI_00461

99. aspartate 1-decarboxylase, EC 4.1.1.11, 4.1.1.15
   L-aspartate(1-) + hydron -> beta-alanine + carbon dioxide  (cytosol)
   Genes: HJCGBEEI_00156

100. pantothenate synthase, EC 6.3.2.1
   beta-alanine + ATP(4-) + (R)-pantoate -> adenosine 5'-monophosphate(2-) + hydron + (R)-pantothenate + diphosphate(3-)  (cytosol)
   Genes: HJCGBEEI_00158

101. Biotin sulfoxide reductase, EC 1.-.-.-
   biotinate sulfoxide(1-) + hydron + NADPH(4-) -> biotinate + water + NADP(3-)  (cytosol)
   Genes: HJCGBEEI_03860

102. Biotin sulfoxide reductase
   biotinate sulfoxide(1-) + hydron + NADH(2-) -> biotinate + water + NAD(1-)  (cytosol)
   Genes: HJCGBEEI_03860

103. NAD nucleosidase, EC 3.2.2.5, 3.2.2.6, 3.5.1.-
   water + NAD(1-) -> ADP-D-ribose(2-) + hydron + nicotinamide  (cytosol)

104. Erythrose 4-phosphate dehydrogenase, EC 1.2.1.72
   D-erythrose 4-phosphate(2-) + water + NAD(1-) <-> 4-O-phosphonato-D-erythronate(3-) + 2 hydron + NADH(2-)  (cytosol)
   Genes: HJCGBEEI_03154 or HJCGBEEI_01899 or HJCGBEEI_01547

105. Erythronate 4-phosphate (4per) dehydrogenase, EC 1.1.1.290
   4-O-phosphonato-D-erythronate(3-) + NAD(1-) <-> hydron + NADH(2-) + (R)-3-hydroxy-2-oxo-4-(phosphonatoooxy)butanoate  (cytosol)
   Genes: HJCGBEEI_02492

106. 2-dehydropantoate 2-reductase, EC 1.1.1.169
   2-dehydropantoate + hydron + NADPH(4-) -> NADP(3-) + (R)-pantoate  (cytosol)
   Genes: HJCGBEEI_00472 or HJCGBEEI_04106

107. flavin reductase (NAD), EC 1.5.1.36, 1.5.1.41
   hydron + NADH(2-) + riboflavin -> NAD(1-) + 1,5-dihydroriboflavin  (cytosol)
   Genes: HJCGBEEI_04179

108. Pyridoxine 5'-phosphate synthase
   1-deoxy-D-xylulose 5-phosphate(2-) + NAD(1-) + 4-(phosphonatooxy)-L-threonine(2-) -> carbon dioxide + 2 water + hydron + NADH(2-) + pyridoxine 5'-phosphate(2-) + hydrogenphosphate  (cytosol)
   Genes: HJCGBEEI_02772 and HJCGBEEI_00075

Subsystem: Cofactor and Prosthetic Group Biosynthesis